A KEGG organism pathway
Organism: Xanthomonas oryzae pv. oryzae MAFF 311018 (Prokaryotes > Bacteria > other Gammaproteobacteria > Xanthomonas)
Derived from the reference map by orthology, which does not show that the pathway is active here.

[Genes]
- XOO0941: DNA polymerase III epsilon chai [K02342; EC 2.7.7.7]
- XOO1852: DNA polymerase III alpha chain [K02337; EC 2.7.7.7]
- XOO0964: DNA polymerase III tau and gamma subunits [K02343; EC 2.7.7.7]
- XOO0811: DNA polymerase III delta' subunit [K02341; EC 2.7.7.7]
- XOO3140: DNA polymerase III delta subunit [K02340; EC 2.7.7.7]
- XOO0758: DNA polymerase III holoenzyme chi subunit [K02339; EC 2.7.7.7]
- XOO0002: DNA polymerase III beta chain [K02338; EC 2.7.7.7]
- XOO1414: replicative DNA helicase [K02314; EC 5.6.2.3]
- XOO3907: DNA primase [K02316; EC 2.7.7.101]
- XOO1323: single-stranded DNA binding protein [K03111]
- XOO0940: Ribonuclease H [K03469; EC 3.1.26.4]
- XOO1853: ribonuclease HII [K03470; EC 3.1.26.4]
- XOO4004: DNA polymerase I [K02335; EC 2.7.7.7]
- XOO2288: DNA ligase [K01972; EC 6.5.1.2]

This pathway is DNA replication - Xanthomonas oryzae pv. oryzae MAFF 311018.
KEGG pathway xom03030
Class: Genetic Information Processing > Replication and repair
